One subsystem of Path2Models BMID000000141065, a genome-scale metabolic model of Enterobacter cloacae EcWSU1: 1 reaction and 3 genes.
The model assigns no subsystems; reactions are grouped by the KEGG pathway of their KEGG reaction, so a group may be only a fragment of its pathway. Arrows are two-way because the pipeline did not curate directions.

reaction | equation | compartment | EC | gene rule | PMID
(1S,2R)-1-C-(indol-3-yl)glycerol 3-phosphate D-glyceraldehyde-3-phosphate-lyase | indole + D-glyceraldehyde 3-phosphate <=> (1S,2R)-1-C-(indol-3-yl)glycerol 3-phosphate(2-) | intracellular | 4.1.2.8, 4.2.1.20 | EcWSU1_02522 or MetaCyc_GHCE_2570_MONOMER or MetaCyc_GHCE_2571_MONOMER | -

Subsystem: Benzoxazinoid biosynthesis